One subsystem of Path2Models BMID000000140936, a genome-scale metabolic model of Leptospira borgpetersenii serovar Hardjo-bovis (strain L550): 23 reactions and 25 genes.
The model assigns no subsystems; reactions are grouped by the KEGG pathway of their KEGG reaction, so a group may be only a fragment of its pathway. Arrows are two-way because the pipeline did not curate directions.

reaction | equation | compartment | EC | gene rule | PMID
10-Formyltetrahydrofolate:L-methionyl-tRNA N-formyltransferase | (6S)-5,6,7,8-tetrahydrofolate + N-formylmethionyl-tRNA(fMet) <-> 10-formyltetrahydrofolate(2-) + Met-tRNA(Met) | intracellular | 2.1.2.9 | LBL_1663 | -
L-Methionine:tRNAMet ligase (AMP-forming) | H(+) + diphosphate(3-) + AMP + Met-tRNA(Met) <-> ATP + L-methionine zwitterion + tRNA(Met) | intracellular | 6.1.1.10 | LBL_0593 | -
L-Cysteine:tRNA(Cys) ligase (AMP-forming) | H(+) + ATP + L-cysteine zwitterion + tRNA(Cys) <-> diphosphate(3-) + AMP + L-cysteinyl-tRNA(Cys) | intracellular | 6.1.1.16 | LBL_1872 | -
L-glutamate:tRNA(Glu) ligase (AMP-forming) | ATP + L-glutamate + tRNA(Glu) <-> diphosphate(3-) + AMP + L-glutamyl-tRNA(Glu) | intracellular | 6.1.1.17, 6.1.1.24 | LBL_0256 | -
Glu-tRNA(Gln):L-glutamine amido-ligase(ADP-forming) | H2O + ATP + L-glutamine zwitterion + L-glutamyl-tRNA(Glu) <-> 2 H(+) + ADP + L-glutamate + Gln-tRNA(Gln) + phosphate | intracellular | 6.3.5.7 | LBL_0287 or LBL_1879 or LBL_1880 | -
Asp-tRNA(Asn):L-glutamine amido-ligase (ADP-forming) | H2O + ATP + L-glutamine zwitterion + L-aspartyl-tRNA(Asn) <-> 2 H(+) + ADP + L-glutamate + Asn-tRNA(Asn) + phosphate | intracellular | 6.3.5.6 | LBL_0287 or LBL_1879 or LBL_1880 | -
L-Asparagine:tRNA(Asn) ligase (AMP-forming) | H(+) + diphosphate(3-) + AMP + Asn-tRNA(Asn) <-> L-asparagine zwitterion + ATP + tRNA(Asn) | intracellular | 6.1.1.22 | LBL_1869 | -
L-Isoleucine:tRNA(Ile) ligase (AMP-forming) | H(+) + diphosphate(3-) + AMP + L-isoleucyl-tRNA(Ile) <-> L-isoleucine zwitterion + ATP + tRNA(Ile) | intracellular | 6.1.1.5 | LBL_0837 | -
L-Histidine:tRNA(His) ligase (AMP-forming) | H(+) + diphosphate(3-) + AMP + L-histidyl-tRNA(His) <-> L-histidine zwitterion + ATP + tRNA(His) | intracellular | 6.1.1.21 | LBL_2996 | -
L-Phenylalanine:tRNA(Ala) ligase (AMP-forming) | H(+) + diphosphate(3-) + AMP + L-phenylalanyl-tRNA(Phe) <-> ATP + tRNA(Phe) + L-phenylalanine | intracellular | 6.1.1.20 | LBL_0168 or LBL_2846 | -
L-Arginine:tRNA(Arg) ligase (AMP-forming) | 2 H(+) + diphosphate(3-) + AMP + Arg-tRNA(Arg) <-> ATP + L-argininium(1+) + tRNA(Arg) | intracellular | 6.1.1.19 | LBL_1256 | -
glycine:tRNA(Gly) ligase (AMP-forming) | H(+) + diphosphate(3-) + AMP + glycyl-tRNA(Gly) <-> glycine + ATP + tRNA(Gly) | intracellular | 6.1.1.14 | LBL_2227 | -
L-Aspartate:tRNA(Asp) ligase (AMP-forming) | ATP + L-aspartate(1-) + tRNA(Asp) <-> diphosphate(3-) + AMP + L-aspartyl-tRNA(Asn) | intracellular | 6.1.1.12, 6.1.1.23 | LBL_1250 | -
L-Serine:tRNA(Ser) ligase (AMP-forming) | H(+) + diphosphate(3-) + AMP + L-seryl-tRNA(Ser) <-> ATP + L-serine + tRNA(Ser) | intracellular | 6.1.1.11 | LBL_2978 | -
L-serine:tRNASec ligase (AMP-forming) | H(+) + ATP + L-serine + tRNA(Sec) <-> diphosphate(3-) + AMP + L-seryl-tRNA(Sec) | intracellular | 6.1.1.11 | LBL_2978 | -
L-Valine:tRNAVal ligase (AMP-forming) | H(+) + diphosphate(3-) + AMP + L-valyl-tRNA(Val) <-> L-valine zwitterion + ATP + tRNA(Val) | intracellular | 6.1.1.9 | LBL_2548 | -
L-Alanine:tRNA(Ala) ligase (AMP-forming) | H(+) + diphosphate(3-) + AMP + Ala-tRNA(Ala) <-> ATP + L-alanine zwitterion + tRNA(Ala) | intracellular | 6.1.1.7 | LBL_0716 | -
L-Lysine:tRNALys ligase (AMP-forming) | H(+) + ATP + L-lysinium(1+) + MNXM95609 <-> diphosphate(3-) + AMP + L-lysyl-tRNA(Lys) | intracellular | 6.1.1.6 | LBL_1747 or LBL_4256 | -
L-Leucine:tRNA(Leu) ligase (AMP-forming) | H(+) + diphosphate(3-) + AMP + Leu-tRNA(Leu) <-> L-leucine zwitterion + ATP + tRNA(Leu) | intracellular | 6.1.1.4 | LBL_0571 | -
L-Threonine:tRNA(Thr) ligase (AMP-forming) | H(+) + diphosphate(3-) + AMP + L-threonyl-tRNA(Thr) <-> L-threonine zwitterion + ATP + tRNA(Thr) | intracellular | 6.1.1.3 | LBL_2115 | -
L-Tryptophan -tRNA(Trp) ligase (AMP-forming) | H(+) + diphosphate(3-) + AMP + L-tryptophyl-tRNA(Trp) <-> ATP + tRNA(Trp) + L-tryptophan zwitterion | intracellular | 6.1.1.2 | LBL_0676 | -
L-Tyrosine:tRNA(Tyr) ligase (AMP-forming) | H(+) + diphosphate(3-) + AMP + L-tyrosyl-tRNA(Tyr) <-> ATP + L-tyrosine zwitterion + tRNA(Tyr) | intracellular | 6.1.1.1 | LBL_1606 | -
L-proline:tRNA(Pro) ligase (AMP-forming) | H(+) + diphosphate(3-) + AMP + L-prolyl-tRNA(Pro) <-> L-proline + ATP + tRNA(Pro) | intracellular | 6.1.1.15 | LBL_0927 | -

Genes: LBL_1663, LBL_0256, LBL_0837, LBL_1869, LBL_2996, LBL_0168, LBL_2846, LBL_1256, LBL_1872, LBL_2227, LBL_1250, LBL_2978, LBL_0593, LBL_2548, LBL_0716, LBL_1747, LBL_4256, LBL_0571, LBL_2115, LBL_0676, LBL_1606, LBL_0927, LBL_0287, LBL_1879, LBL_1880

Subsystem: Aminoacyl-tRNA biosynthesis